KBase model GCF_001420915.1: Pantothenate and CoA biosynthesis
Organism: Agarivorans gilvus
12 reactions and 10 genes.
The model file names no subsystems; reactions are grouped by the subsystem or pathway that their identifiers have in BiGG, VMH, KEGG or MetaCyc, so a group may be only a fragment of its pathway.

- ATP + PAN ⇌ ADP + H+ + 4-phosphopantothenate in the cytosol. ATP:pantothenate 4'-phosphotransferase (EC 2.7.1.33), encoded by AR383_RS09790.
- CTP + L-Cysteine + 4-phosphopantothenate → PPi + CMP + 2 H+ + (R)-4'-Phosphopantothenoyl-L-cysteine in the cytosol. (R)-4'-Phosphopantothenate:L-cysteine ligase (EC 6.3.2.5), encoded by AR383_RS13405.
- H+ + (R)-4'-Phosphopantothenoyl-L-cysteine → CO2 + Phosphopantetheine in the cytosol. N-[(R)-4'-Phosphopantothenoyl]-L-cysteine carboxy-lyase (EC 4.1.1.36), encoded by AR383_RS13405.
- ATP + Phosphopantetheine ⇌ PPi + Dephospho-CoA in the cytosol. ATP:pantetheine-4'-phosphate adenylyltransferase (EC 2.7.7.3), encoded by AR383_RS13435.
- ATP + Dephospho-CoA → ADP + CoA + H+ in the cytosol. ATP:dephospho-CoA 3'-phosphotransferase (EC 2.7.1.24), encoded by AR383_RS08760.
- ATP + L-Cysteine + 4-phosphopantothenate → PPi + AMP + 2 H+ + (R)-4'-Phosphopantothenoyl-L-cysteine in the cytosol. (R)-4'-Phosphopantothenate:L-cysteine ligase (EC 6.3.2.5, 6.3.2.51), encoded by AR383_RS13405.
- NADP + Pantoate ⇌ NADPH + H+ + 2-Dehydropantoate in the cytosol. (R)-Pantoate:NADP+ 2-oxidoreductase (EC 1.1.1.169), encoded by AR383_RS10455 or AR383_RS07250.
- H2O + 3-Methyl-2-oxobutanoate + 5-10-Methylenetetrahydrofolate ⇌ Tetrahydrofolate + 2-Dehydropantoate in the cytosol. 5,10-Methylenetetrahydrofolate:3-methyl-2-oxobutanoate hydroxymethyltransferase (EC 2.1.2.11), encoded by AR383_RS16475.
- NADPH + H+ + ALCTT ⇌ NADP + 2,3-Dihydroxy-isovalerate in the cytosol. 2,3-Dihydroxy-3-methylbutanoate:NADP+ oxidoreductase (isomerizing) (EC 1.1.1.86), encoded by AR383_RS10455.
- 2,3-Dihydroxy-isovalerate → H2O + 3-Methyl-2-oxobutanoate in the cytosol. 2,3-Dihydroxy-3-methylbutanoate hydro-lyase (EC 4.2.1.9), encoded by AR383_RS10270.
- H2O + ACP → 2 H+ + Phosphopantetheine + apo-ACP in the cytosol. [Acyl-carrier-protein] 4'-pantetheine-phosphohydrolase (EC 3.1.4.14), encoded by AR383_RS05425.
- CoA + apo-ACP ⇌ Adenosine 3-5-bisphosphate + ACP in the cytosol. CoA:apo-[acyl-carrier-protein] pantetheinephosphotransferase (EC 2.7.8.-, 2.7.8.7), encoded by AR383_RS06265.

Genes: AR383_RS13405, AR383_RS10270, AR383_RS08760, AR383_RS13435, AR383_RS05425, AR383_RS06265, AR383_RS09790, AR383_RS10455, AR383_RS07250, AR383_RS16475